Membrane Lipid Metabolism in Escherichia coli str. K-12 substr. MG1655
Subsystem of m9-EX_fru_e:10.0-deletion_CraContext_Model (extrevaro/e-merlin), a genome-scale metabolic model of Escherichia coli str. K-12 substr. MG1655. It holds 38 reactions and 15 genes.
The model file names no subsystems; reactions are grouped by the subsystem or pathway that their identifiers have in BiGG, VMH, KEGG or MetaCyc, so a group may be only a fragment of its pathway.

- 3-Oxooctadecanoyl-CoA + CoA <=> Acetyl-CoA + Palmitoyl-CoA (n-C16:0CoA) in the cytosol. Acetyl-CoA acyltransferase (hexadecanoyl-CoA), (r), encoded by fadI [b2342] or fadA [b3845].
- 2 Acetyl-CoA <=> Acetoacetyl-CoA + CoA in the cytosol. Acetyl-CoA C-acetyltransferase (EC 2.3.1.9), encoded by atoB [b2224] or fadI [b2342] or fadA [b3845].
- Acetoacetyl-CoA + H+ + NADH <=> (S)-3-Hydroxybutanoyl-CoA + NAD+ in the cytosol. 3-hydroxyacyl-CoA dehydrogenase (acetoacetyl-CoA) (EC 1.1.1.35), encoded by fadJ [b2341] or fadB [b3846].
- (S)-3-Hydroxybutanoyl-CoA <=> Crotonoyl-CoA + H2O in the cytosol. 3-hydroxyacyl-CoA dehydratase (3-hydroxybutanoyl-CoA) (EC 4.2.1.150, 4.2.1.17, 4.2.1.55), encoded by fadJ [b2341] or fadB [b3846].
- Butanoyl-CoA + FAD <=> Crotonoyl-CoA + FADH2 in the cytosol. Acyl-CoA dehydrogenase (butanoyl-CoA) (EC 1.3.3.6, 1.3.8.1, 1.3.8.7), encoded by fadE [b0221].
- Acetyl-CoA + Butanoyl-CoA <=> 3-Oxohexanoyl-CoA + CoA in the cytosol. Acetyl-CoA C-acyltransferase (butanoyl-CoA) (r) (EC 2.3.1.16, 2.3.1.9), encoded by fadI [b2342] or fadA [b3845].
- 3-Oxohexanoyl-CoA + H+ + NADH <=> (S)-3-Hydroxyhexanoyl-CoA + NAD+ in the cytosol. 3-hydroxyacyl-CoA dehydrogenase (3-oxohexanoyl-CoA) (EC 1.1.1.211, 1.1.1.35), encoded by fadJ [b2341] or fadB [b3846].
- (S)-3-Hydroxyhexanoyl-CoA <=> H2O + Trans-Hex-2-enoyl-CoA in the cytosol. 3-hydroxyacyl-CoA dehydratase (3-hydroxyhexanoyl-CoA) (EC 4.2.1.17, 4.2.1.74), encoded by fadJ [b2341] or fadB [b3846].
- FAD + Hexanoyl-CoA (n-C6:0CoA) <=> FADH2 + Trans-Hex-2-enoyl-CoA in the cytosol. Acyl-CoA dehydrogenase (hexanoyl-CoA) (EC 1.3.99.3), encoded by fadE [b0221].
- Acetyl-CoA + Hexanoyl-CoA (n-C6:0CoA) <=> 3-Oxooctanoyl-CoA + CoA in the cytosol. Acetyl-CoA C-acyltransferase (hexanoyl-CoA) (r) (EC 2.3.1.9), encoded by fadI [b2342] or fadA [b3845].
- 3-Oxooctanoyl-CoA + H+ + NADH <=> (S)-3-Hydroxyoctanoyl-CoA + NAD+ in the cytosol. 3-hydroxyacyl-CoA dehydrogenase (3-oxooctanoyl-CoA) (EC 1.1.1.211, 1.1.1.35), encoded by fadJ [b2341] or fadB [b3846].
- (S)-3-Hydroxyoctanoyl-CoA <=> H2O + Trans-Oct-2-enoyl-CoA in the cytosol. 3-hydroxyacyl-CoA dehydratase (3-hydroxyoctanoyl-CoA) (EC 4.2.1.17, 4.2.1.74), encoded by fadJ [b2341] or fadB [b3846].
- FAD + Octanoyl-CoA (n-C8:0CoA) <=> FADH2 + Trans-Oct-2-enoyl-CoA in the cytosol. Acyl-CoA dehydrogenase (octanoyl-CoA) (EC 1.3.3.6, 1.3.8.7, 1.3.8.8), encoded by fadE [b0221].
- Acetyl-CoA + Octanoyl-CoA (n-C8:0CoA) <=> 3-Oxodecanoyl-CoA + CoA in the cytosol. Acetyl-CoA C-acyltransferase (octanoyl-CoA) (r) (EC 2.3.1.16, 2.3.1.9), encoded by fadI [b2342] or fadA [b3845].
- 3-Oxodecanoyl-CoA + H+ + NADH <=> (S)-3-Hydroxydecanoyl-CoA + NAD+ in the cytosol. 3-hydroxyacyl-CoA dehydrogenase (3-oxodecanoyl-CoA) (EC 1.1.1.211, 1.1.1.35), encoded by fadJ [b2341] or fadB [b3846].
- (S)-3-Hydroxydecanoyl-CoA <=> Trans-Dec-2-enoyl-CoA + H2O in the cytosol. 3-hydroxyacyl-CoA dehydratase (3-hydroxydecanoyl-CoA) (EC 4.2.1.17, 4.2.1.74), encoded by fadJ [b2341] or fadB [b3846].
- Decanoyl-CoA (n-C10:0CoA) + FAD <=> Trans-Dec-2-enoyl-CoA + FADH2 in the cytosol. Acyl-CoA dehydrogenase (decanoyl-CoA) (EC 1.3.99.3), encoded by fadE [b0221].
- Acetyl-CoA + Decanoyl-CoA (n-C10:0CoA) <=> 3-Oxododecanoyl-CoA + CoA in the cytosol. Acetyl-CoA C-acyltransferase (decanoyl-CoA) (r) (EC 2.3.1.9), encoded by fadI [b2342] or fadA [b3845].
- 3-Oxododecanoyl-CoA + H+ + NADH <=> (S)-3-Hydroxydodecanoyl-CoA + NAD+ in the cytosol. 3-hydroxyacyl-CoA dehydrogenase (3-oxododecanoyl-CoA) (EC 1.1.1.211, 1.1.1.35), encoded by fadJ [b2341] or fadB [b3846].
- (S)-3-Hydroxydodecanoyl-CoA <=> Trans-Dodec-2-enoyl-CoA + H2O in the cytosol. 3-hydroxyacyl-CoA dehydratase (3-hydroxydodecanoyl-CoA) (EC 4.2.1.17, 4.2.1.74), encoded by fadJ [b2341] or fadB [b3846].
- Dodecanoyl-CoA (n-C12:0CoA) + FAD <=> Trans-Dodec-2-enoyl-CoA + FADH2 in the cytosol. Acyl-CoA dehydrogenase (dodecanoyl-CoA) (EC 1.3.3.6, 1.3.8.7, 1.3.8.8), encoded by fadE [b0221].
- Acetyl-CoA + Dodecanoyl-CoA (n-C12:0CoA) <=> 3-Oxotetradecanoyl-CoA + CoA in the cytosol. Acetyl-CoA C-acyltransferase (dodecanoyl-CoA) (r) (EC 2.3.1.16, 2.3.1.9), encoded by fadI [b2342] or fadA [b3845].
- 3-Oxotetradecanoyl-CoA + H+ + NADH <=> (S)-3-Hydroxytetradecanoyl-CoA + NAD+ in the cytosol. 3-hydroxyacyl-CoA dehydrogenase (3-oxotetradecanoyl-CoA) (EC 1.1.1.211, 1.1.1.35), encoded by fadJ [b2341] or fadB [b3846].
- (S)-3-Hydroxytetradecanoyl-CoA <=> H2O + Trans-Tetradec-2-enoyl-CoA in the cytosol. 3-hydroxyacyl-CoA dehydratase (3-hydroxytetradecanoyl-CoA) (EC 4.2.1.17, 4.2.1.74), encoded by fadJ [b2341] or fadB [b3846].
- FAD + Tetradecanoyl-CoA (n-C14:0CoA) <=> FADH2 + Trans-Tetradec-2-enoyl-CoA in the cytosol. Acyl-CoA dehydrogenase (tetradecanoyl-CoA) (EC 1.3.3.6, 1.3.8.7, 1.3.8.8), encoded by fadE [b0221].
- Acetyl-CoA + Tetradecanoyl-CoA (n-C14:0CoA) <=> 3-Oxohexadecanoyl-CoA + CoA in the cytosol. Acetyl-CoA C-acyltransferase (tetradecanoyl-CoA) (r) (EC 2.3.1.155, 2.3.1.16, 2.3.1.9), encoded by fadI [b2342] or fadA [b3845].
- 3-Oxohexadecanoyl-CoA + H+ + NADH <=> (S)-3-Hydroxyhexadecanoyl-CoA + NAD+ in the cytosol. 3-hydroxyacyl-CoA dehydrogenase (3-oxohexadecanoyl-CoA) (EC 1.1.1.211, 1.1.1.35), encoded by fadJ [b2341] or fadB [b3846].
- (S)-3-Hydroxyhexadecanoyl-CoA <=> H2O + Trans-Hexadec-2-enoyl-CoA in the cytosol. 3-hydroxyacyl-CoA dehydratase (3-hydroxyhexadecanoyl-CoA) (EC 4.2.1.17, 4.2.1.74), encoded by fadJ [b2341] or fadB [b3846].
- FAD + Palmitoyl-CoA (n-C16:0CoA) <=> FADH2 + Trans-Hexadec-2-enoyl-CoA in the cytosol. Acyl-CoA dehydrogenase (hexadecanoyl-CoA) (EC 1.3.3.6, 1.3.8.7, 1.3.8.8), encoded by fadE [b0221].
- Hexadecenoyl-CoA (n-C16:1CoA) <=> Trans-Hexadec-2-enoyl-CoA in the cytosol. 3-cis-2-trans-enoyl-CoA isomerase (EC 5.3.3.8), encoded by fadB [b3846].
- Acetyl-CoA + ATP C10H12N5O13P3 + Bicarbonate => ADP C10H12N5O10P2 + H+ + Malonyl CoA C24H33N7O19P3S + Phosphate in the cytosol. Acetyl-CoA carboxylase (EC 6.4.1.2), encoded by accA [b0185] and accD [b2316] and accB [b3255] and accC [b3256].
- Acyl carrier protein + Malonyl CoA C24H33N7O19P3S <=> CoA + Malonyl-[acyl-carrier protein] in the cytosol. Malonyl-CoA-ACP transacylase (EC 2.3.1.-, 2.3.1.0, 2.3.1.39), encoded by fabD [b1092] and acpP [b1094].
- Acetyl-ACP + H+ + Malonyl-[acyl-carrier protein] => Acyl carrier protein + Acetoacetyl-ACP + CO2 in the cytosol. Beta-ketoacyl-ACP synthase (EC 2.3.1.-, 2.3.1.179, 2.3.1.180), encoded by fabF [b1095] or fabB [b2323].
- Acetyl-CoA + H+ + Malonyl-[acyl-carrier protein] => Acetoacetyl-ACP + CO2 + CoA in the cytosol. Beta-ketoacyl-ACP synthase (2) (EC 2.3.1.180), encoded by fabH [b1091].
- H+ + Malonyl-[acyl-carrier protein] => Acetyl-ACP + CO2 in the cytosol. Malonyl-ACP decarboxylase (EC 2.3.1, 4.1.1.87), encoded by fabB [b2323].
- Octadecenoyl-CoA (n-C18:1CoA) <=> Trans-Octadec-2-enoyl-CoA in the cytosol. 3-cis-2-trans-enoyl-CoA isomerase (EC 5.3.3.8), encoded by fadB [b3846].
- (S)-3-Hydroxyoctadecanoyl-CoA <=> H2O + Trans-Octadec-2-enoyl-CoA in the cytosol. 3-hydroxyacyl-CoA dehydratase (3-hydroxyoctadecanoyl-CoA) (EC 4.2.1.134, 4.2.1.17), encoded by fadJ [b2341] or fadB [b3846].
- 3-Oxooctadecanoyl-CoA + H+ + NADH <=> (S)-3-Hydroxyoctadecanoyl-CoA + NAD+ in the cytosol. 3-hydroxyacyl-CoA dehydrogenase (3-oxooctadecanoyl-CoA), peroxisomal (EC 1.1.1.35), encoded by fadJ [b2341] or fadB [b3846].

Genes: atoB, fadI, fadA, accA, accD, accB, accC, fadE, fadB, fadJ, fabF, fabB, fabH, fabD, acpP